L_lactis_310 (DriesClose/Validation-PaRMMoSaHN): gamma-linolenate biosynthesis II (animals)
Organism: an organism or community that the file does not name
33 reactions and 1 gene.

1. Butanoate:CoA ligase (AMP-forming) (rxn00873_c0), EC 6.2.1.2, 6.2.1.3
   ATP + CoA + Butyrate => PPi + H+ + AMP + Butyryl-CoA  (cytosol)
   Genes: MAHDIM_04390

2. Palmitate:CoA ligase (AMP-forming) (rxn00947_c0), EC 6.2.1.2, 6.2.1.3
   ATP + CoA + Palmitate => PPi + H+ + AMP + Palmitoyl-CoA  (cytosol)
   Genes: MAHDIM_04390

3. FACOAL140(ISO) (rxn05247_c0), EC 6.2.1.2, 6.2.1.3
   ATP + CoA + fa1 => PPi + AMP + fa1coa  (cytosol)
   Genes: MAHDIM_04390

4. FACOAL150(anteiso) (rxn05248_c0), EC 6.2.1.2, 6.2.1.3
   ATP + CoA + fa4 => PPi + AMP + fa4coa  (cytosol)
   Genes: MAHDIM_04390

5. FACOAL150(ISO) (rxn05249_c0), EC 6.2.1.2, 6.2.1.3
   ATP + CoA + fa3 => PPi + AMP + fa3coa  (cytosol)
   Genes: MAHDIM_04390

6. FACOAL160(ISO) (rxn05250_c0), EC 6.2.1.2, 6.2.1.3
   ATP + CoA + fa6 => PPi + AMP + fa6coa  (cytosol)
   Genes: MAHDIM_04390

7. FACOAL170(anteiso) (rxn05251_c0), EC 6.2.1.2, 6.2.1.3
   ATP + CoA + fa12 => PPi + AMP + fa12coa  (cytosol)
   Genes: MAHDIM_04390

8. FACOAL170(ISO) (rxn05252_c0), EC 6.2.1.2, 6.2.1.3
   ATP + CoA + fa11 => PPi + AMP + fa11coa  (cytosol)
   Genes: MAHDIM_04390

9. acyl-coenzyme A ligase (rxn05736_c0), EC 6.2.1.2, 6.2.1.3
   ATP + CoA + Myristic acid => PPi + H+ + AMP + Myristoyl-CoA  (cytosol)
   Genes: MAHDIM_04390

10. fatty-acid-CoA ligase (decanoate transport via vectoral Co-A coupling) (rxn08448_c0), EC 6.2.1.2, 6.2.1.3
   ATP [cytosol] + CoA [cytosol] + H+ [extracellular space] + Decanoate [extracellular space] => PPi [cytosol] + 2 H+ [cytosol] + AMP [cytosol] + Decanoyl-CoA [cytosol]
   Genes: MAHDIM_04390

11. fatty-acid-CoA ligase (dodecanoate transport via vectoral Co-A coupling) (rxn08449_c0), EC 6.2.1.2, 6.2.1.3
   ATP [cytosol] + CoA [cytosol] + H+ [extracellular space] + ddca [extracellular space] => PPi [cytosol] + 2 H+ [cytosol] + AMP [cytosol] + Lauroyl-CoA [cytosol]
   Genes: MAHDIM_04390

12. fatty-acid-CoA ligase (tetradecanoate transport via vectoral Co-A coupling) (rxn08450_c0), EC 6.2.1.2, 6.2.1.3
   ATP [cytosol] + CoA [cytosol] + H+ [extracellular space] + Myristic acid [extracellular space] => PPi [cytosol] + 2 H+ [cytosol] + AMP [cytosol] + Myristoyl-CoA [cytosol]
   Genes: MAHDIM_04390

13. fatty-acid-CoA ligase (tetradecenoate transport via vectoral Co-A coupling) (rxn08451_c0), EC 6.2.1.2, 6.2.1.3
   ATP [cytosol] + CoA [cytosol] + H+ [extracellular space] + tetradecenoate [extracellular space] => PPi [cytosol] + H+ [cytosol] + AMP [cytosol] + Tetradecenoyl-CoA [cytosol]
   Genes: MAHDIM_04390

14. fatty-acid-CoA ligase (hexadecanoate transport via vectoral Co-A coupling) (rxn08452_c0), EC 6.2.1.2, 6.2.1.3
   ATP [cytosol] + CoA [cytosol] + H+ [extracellular space] + Palmitate [extracellular space] => PPi [cytosol] + 2 H+ [cytosol] + AMP [cytosol] + Palmitoyl-CoA [cytosol]
   Genes: MAHDIM_04390

15. fatty-acid-CoA ligase (hexadecenoate transport via vectoral Co-A coupling) (rxn08453_c0), EC 6.2.1.2, 6.2.1.3
   ATP [cytosol] + CoA [cytosol] + H+ [extracellular space] + hexadecenoate [extracellular space] => PPi [cytosol] + H+ [cytosol] + AMP [cytosol] + Hexadecenoyl-CoA [cytosol]
   Genes: MAHDIM_04390

16. fatty-acid-CoA ligase (octadecanoate transport via vectoral Co-A coupling) (rxn08454_c0), EC 6.2.1.2, 6.2.1.3
   ATP [cytosol] + CoA [cytosol] + H+ [extracellular space] + ocdca [extracellular space] => PPi [cytosol] + 2 H+ [cytosol] + AMP [cytosol] + strcoa [cytosol]
   Genes: MAHDIM_04390

17. fatty-acid-CoA ligase (octadecenoate transport via vectoral Co-A coupling) (rxn08455_c0), EC 6.2.1.2, 6.2.1.3
   ATP [cytosol] + CoA [cytosol] + H+ [extracellular space] + octadecenoate [extracellular space] => PPi [cytosol] + H+ [cytosol] + AMP [cytosol] + Octadecenoyl-CoA [cytosol]
   Genes: MAHDIM_04390

18. fatty-acid-CoA ligase (hexanoate transport via vectoral Co-A coupling) (rxn08456_c0), EC 6.2.1.2, 6.2.1.3
   ATP [cytosol] + CoA [cytosol] + H+ [extracellular space] + Hexanoate [extracellular space] => PPi [cytosol] + 2 H+ [cytosol] + AMP [cytosol] + Hexanoyl-CoA [cytosol]
   Genes: MAHDIM_04390

19. fatty-acid-CoA ligase (octanoate transport via vectoral Co-A coupling) (rxn08457_c0), EC 6.2.1.2, 6.2.1.3
   ATP [cytosol] + CoA [cytosol] + H+ [extracellular space] + octanoate [extracellular space] => PPi [cytosol] + 2 H+ [cytosol] + AMP [cytosol] + Octanoyl-CoA [cytosol]
   Genes: MAHDIM_04390

20. octanoyl-CoA ligase (rxn09444_c0), EC 6.2.1.2, 6.2.1.3
   ATP + CoA + octanoate => PPi + H+ + AMP + Octanoyl-CoA  (cytosol)
   Genes: MAHDIM_04390

21. fatty-acid--CoA ligase (octadecynoate) (rxn09447_c0), EC 6.2.1.2, 6.2.1.3
   ATP + CoA + octadecynoate => PPi + AMP + Octadecynoyl-CoA  (cytosol)
   Genes: MAHDIM_04390

22. acyl-coenzyme A ligase (rxn09449_c0), EC 6.2.1.2, 6.2.1.3
   ATP + CoA + ocdca => PPi + H+ + AMP + strcoa  (cytosol)
   Genes: MAHDIM_04390

23. acyl-coenzyme A ligase (rxn09452_c0), EC 6.2.1.2, 6.2.1.3
   ATP + CoA + ddca => PPi + H+ + AMP + Lauroyl-CoA  (cytosol)
   Genes: MAHDIM_04390

24. fatty-acid--CoA ligase (decanoate), peroxisomal (rxn09453_c0), EC 6.2.1.2, 6.2.1.3
   ATP + CoA + Decanoate => PPi + H+ + AMP + Decanoyl-CoA  (cytosol)
   Genes: MAHDIM_04390

25. fatty-acid--CoA ligase (Iso-C16:1) (rxn10019_c0), EC 6.2.1.2, 6.2.1.3
   ATP + CoA + Fatty acid (Iso-C16:1) <=> PPi + H+ + AMP + Iso-C16:1 CoA  (cytosol)
   Genes: MAHDIM_04390

26. fatty-acid--CoA ligase (anteiso-C17:1) (rxn10020_c0), EC 6.2.1.2, 6.2.1.3
   ATP + CoA + Fatty acid (Anteiso-C17:1) <=> PPi + H+ + AMP + Anteiso-C17:1 CoA  (cytosol)
   Genes: MAHDIM_04390

27. fatty-acid--CoA ligase (Iso-C17:1) (rxn10021_c0), EC 6.2.1.2, 6.2.1.3
   ATP + CoA + Fatty acid (Iso-C17:1) <=> PPi + H+ + AMP + Iso-C17:1 CoA  (cytosol)
   Genes: MAHDIM_04390

28. fatty-acid--CoA ligase (Iso-C14:0) (rxn10404_c0), EC 6.2.1.2, 6.2.1.3
   ATP + CoA + fa1 => PPi + AMP + Iso-C14:0 CoA  (cytosol)
   Genes: MAHDIM_04390

29. fatty-acid--CoA ligase (anteiso-C15:0) (rxn10405_c0), EC 6.2.1.2, 6.2.1.3
   ATP + CoA + fa4 => PPi + AMP + Anteiso-C15:0 CoA  (cytosol)
   Genes: MAHDIM_04390

30. fatty-acid--CoA ligase (Iso-C15:0) (rxn10406_c0), EC 6.2.1.2, 6.2.1.3
   ATP + CoA + fa3 => PPi + AMP + Iso-C15:0 CoA  (cytosol)
   Genes: MAHDIM_04390

31. fatty-acid--CoA ligase (Iso-C16:0) (rxn10407_c0), EC 6.2.1.2, 6.2.1.3
   ATP + CoA + fa6 => PPi + AMP + Iso-C16:0 CoA  (cytosol)
   Genes: MAHDIM_04390

32. fatty-acid--CoA ligase (Iso-C17:0) (rxn10409_c0), EC 6.2.1.2, 6.2.1.3
   ATP + CoA + fa11 => PPi + AMP + Iso-C17:0 CoA  (cytosol)
   Genes: MAHDIM_04390

33. acyl coa transferase (c18:1(c9)) (rxn12282_c0), EC 6.2.1.2, 6.2.1.3
   ATP + CoA + Oleate => PPi + H+ + AMP + cis-octadec-9-enoyl-coa  (cytosol)
   Genes: MAHDIM_04390